# Fructoselysine and Psicoselysine Degradation (SMP0645849, PW686194)

Organism: Hafnia alvei ATCC 51873
Category: Metabolite Pathway / Metabolic
Propagated by homology from SMP0002063

## Description
Fructosamines are compounds that result from glycation reactions between a sugar and a primary amine, followed by isomerization via the Amadori rearrangement. In fructoselysine degradation, fructoselysine firstly converts to 1-[(5-Amino-5-carboxypentyl)amino]-1-deoxyfructose by protein frlC, and then 1-[(5-Amino-5-carboxypentyl)amino]-1-deoxyfructose is transformed to fructoselysine-6-phosphate by fructoselysine kinase which is powered by ATP. Fructoselysine-6-phosphate finally degrades to β-D-Glucose 6-phosphate and L-lysine by fructoselysine 6-phosphate deglycase.